SRR9205885.asm1 (Gibbons-Lab/2021_microbiome_course_data): Pyrimidine catabolism
Organism: an organism or community that the file does not name
3 reactions and 3 genes.
The model file names no subsystems; reactions are grouped by the subsystem or pathway that their identifiers have in BiGG, VMH, KEGG or MetaCyc, so a group may be only a fragment of its pathway.

- 5,6-Dihydrothymine + H2O → 3-Ureidoisobutyrate + H+ in the cytosol. Dihydropyrimidinase (dihydrothymine) (EC 3.5.2.2), encoded by k141_19_62.
- 5,6-dihydrouracil + NADP+ ⇌ H+ + NADPH + Uracil in the cytosol. Dihydrouracil dehydrogenase (NADP) (EC 1.3.1.2), encoded by k141_0_242 or (k141_0_242 and k141_20_15).
- 5,6-Dihydrothymine + NADP+ ⇌ H+ + NADPH + Thymine in the cytosol. Dihydrothymin dehydrogenase (NADP) (EC 1.3.1.2), encoded by k141_0_242 or (k141_0_242 and k141_20_15).

Genes: k141_19_62, k141_0_242, k141_20_15